Ubiquinone and other terpenoid-quinone biosynthesis in an organism or community that the file does not name
Subsystem of GCF_964062635.1_Pediococcus_ethanolidurans_CIRM-BIA2669_protein_gapfilled_noO2_appliedMedium (Shinzen31/content), a genome-scale metabolic model of an organism or community that the file does not name. It holds 6 reactions and 2 genes.
The model file names no subsystems; reactions are grouped by the subsystem or pathway that their identifiers have in BiGG, VMH, KEGG or MetaCyc, so a group may be only a fragment of its pathway.

reaction | equation | compartment | EC | gene rule | PMID
rxn22791_c0: 6-amino-6-deoxyfutalosine hydrolase | 3-{3-[(2R,3S,4R,5R)-5-(6-amino-9H-purin-9-yl)-3,4-dihydroxytetrahydrofuran-2-yl]propanoyl}benzoate + H2O ⇌ Adenine + Dehypoxanthine futalosine | cytosol | 3.2.2.-, 3.2.2.30 | - | -
rxn15754_c0: R08588 | Dehypoxanthine futalosine → 2 H+ + Cyclic de-hypoxanthine futalosine | cytosol | 1.21.-.- | - | -
rxn01258_c0: Chorismate hydroxymutase | Chorismate ⇌ Isochorismate | cytosol | 5.4.4.2, 5.4.99.6 | - | -
rxn02832_c0: (1R,6R)-6-hydroxy-2-succinylcyclohexa-2,4-diene-1-carboxylate hydrolyase (2-succinylbenzoate-forming) | SHCHC → H2O + Succinylbenzoate | cytosol | 4.2.1.113 | - | -
rxn00527_c0: L-Tyrosine:2-oxoglutarate aminotransferase | 2-Oxoglutarate + L-Tyrosine ⇌ p-hydroxyphenylpyruvate + L-Glutamate | cytosol | 2.6.1.1, 2.6.1.5, 2.6.1.57 | WP_216753899.1 or WP_216762672.1 | -
rxn06943_c0: all-trans-polyprenyl diphosphate:1,4-dihydroxy-2-naphthoate polyprenyltransferase | 1-4-Dihydroxy-2-naphthoate + Farnesylfarnesylgeraniol ⇌ CO2 + PPi + 2dmmq7 | cytosol | 2.5.1.74 | - | -